metaCycRxns (SysBioChalmers/RAVEN): sulfolactate degradation III
Organism: an organism or community that the file does not name
3 reactions.

- an oxidized electron carrier + 3-sulfolactate → 3-Sulfopyruvate + A(H2). sulfolactate dehydrogenase, no gene assigned. PMID 19581363.
- 2-Oxoglutarate + L-Cysteate ⇌ 3-Sulfopyruvate + L-Glutamate. L-Cysteate:2-oxoglutarate aminotransferase (EC 2.6.1.1), no gene assigned.
- L-Cysteate + H2O → NH3 + H+ + Pyruvate + Sulfite. L-cysteate bisulfite-lyase (deaminating) (EC 4.4.1.25), no gene assigned.